Reactions with no subsystem in an organism or community that the file does not name (part 2 of 2)
Subsystem of Leptolyngbya_sp.O-77 (paromita98/RECONSTRUCTION-OF-GENOME-SCALE-METABOLIC-MODEL), a genome-scale metabolic model of an organism or community that the file does not name. It holds 309 reactions and 90 genes.

137. D-mannitol transport via ABC system
   H2O [cytosol] + ATP [cytosol] + D-Mannitol [extracellular space] → Phosphate [cytosol] + H+ [cytosol] + ADP [cytosol] + D-Mannitol [cytosol]
   Genes: NZ_AP017367_1_3693095_3691974 or NZ_AP017367_1_734345_735571

138. Deoxycholate transporter
   H+ [cytosol] + Deoxycholate [cytosol] ⇌ H+ [extracellular space] + Deoxycholate [extracellular space]
   Genes: NZ_AP017367_1_34450_37569

139. H2Ot5
   H2O [extracellular space] ⇌ H2O [cytosol]

140. CO2 transporter via diffusion
   CO2 [extracellular space] ⇌ CO2 [cytosol]

141. O2 transport via diffusion
   O2 [extracellular space] ⇌ O2 [cytosol]

142. 5-Methylthio-D-ribose transport in/out via proton symport
   H+ [extracellular space] + 5-Methylthio-D-ribose [extracellular space] ⇌ H+ [cytosol] + 5-Methylthio-D-ribose [cytosol]

143. propionate transp or t in via proton symp or t, EC 2.A.20.-.-
   H+ [extracellular space] + Propionate [extracellular space] ⇌ H+ [cytosol] + Propionate [cytosol]

144. (R)-Propane-1,2-diol transport via diffusion (extracellular to periplasm)
   (R)-1,2-Propanediol [cytosol] ⇌ (R)-1,2-Propanediol [extracellular space]

145. (S)-Propane-1,2-diol transport via diffusion (extracellular to periplasm)
   1,2-Propanediol [cytosol] ⇌ 1,2-Propanediol [extracellular space]

146. Cyanide transport via diffusion (extracellular to periplasm)
   HCN [cytosol] ⇌ HCN [extracellular space]

147. Dimethyl sulfoxide transport via diffusion (extracellular to periplasm)
   DMSO [cytosol] ⇌ DMSO [extracellular space]

148. Dimethyl sulfide transport via diffusion (extracellular to periplasm)
   Methyl sulfide [cytosol] ⇌ Methyl sulfide [extracellular space]

149. ethanol transport via diffusion (extracellular to periplasm)
   Ethanol [cytosol] ⇌ Ethanol [extracellular space]

150. Glyceraldehyde transport via diffusion (extracellular to periplasm)
   D-Glyceraldehyde [cytosol] ⇌ D-Glyceraldehyde [extracellular space]

151. hydrogen peroxide transport via diffusion (external)
   H2O2 [cytosol] ⇌ H2O2 [extracellular space]

152. hydrogen transport via diffusion (extracellular to periplasm)
   H2 [cytosol] ⇌ H2 [extracellular space]

153. Indole transport via diffusion (extracellular to periplasm)
   indol [cytosol] ⇌ indol [extracellular space]

154. molybdate transport via diffusion (extracellular to periplasm)
   Molybdate [cytosol] ⇌ Molybdate [extracellular space]

155. nitrious oxide transport via diffusion (extracellular to periplasm)
   Nitrous oxide [cytosol] ⇌ Nitrous oxide [extracellular space]

156. nitric oxide transport via diffusion (extracellular to periplasm)
   NO [cytosol] ⇌ NO [extracellular space]

157. propanal transport via diffusion (extracellular to periplasm)
   Propanal [cytosol] ⇌ Propanal [extracellular space]

158. Trimethylamine N-oxide transport via diffusion (extracellular to periplasm)
   (CH3)3NO [cytosol] ⇌ (CH3)3NO [extracellular space]

159. Methanethiol Transport
   MTTL [extracellular space] ⇌ MTTL [cytosol]

160. Methane Transport
   Methane [extracellular space] ⇌ Methane [cytosol]

161. CO transporter via diffusion
   CO [cytosol] + H+ [extracellular space] ⇌ H+ [cytosol] + CO [extracellular space]

162. Methanol diffusion
   Methanol [extracellular space] ⇌ Methanol [cytosol]

163. methanol:NAD+ oxidoreductase, EC 1.1.1.244
   NAD + Methanol ⇌ H+ + NADH + Formaldehyde  (cytosol)

164. formaldehyde transport via diffusion (extracellular to periplasm)
   Formaldehyde [cytosol] ⇌ Formaldehyde [extracellular space]

165. Nitrogen exchange, diffusion
   N2 [extracellular space] ⇌ N2 [cytosol]

166. Ex16
   hn [extracellular space] ⇌ hn [cytosol]

167. plastocyanin:ferredoxin oxidoreductase (light-dependent), EC 1.97.1.12
   Oxidizedferredoxin + Plastocyanin-Reduced + hn → Reducedferredoxin + Oxidized-Plastocyanins  (cytosol)

168. methylene tetrahydrofolate reductase (bifurcating)
   2 NAD + 2 Reducedferredoxin + 5-Methyltetrahydrofolate ⇌ 2 NADH + 5-10-Methylenetetrahydrofolate + 2 Oxidizedferredoxin  (cytosol)

169. 5,10-Methylenetetrahydrofolate:dUMP C-methyltransferase, EC 2.1.1.45
   5-10-Methylenetetrahydrofolate + dUMP → Dihydrofolate + dTMP  (cytosol)

170. TrnRxn_cpd03662
   n-Butanol [cytosol] ⇌ n-Butanol [extracellular space]

171. Acetone diffusion
   Acetone [cytosol] ⇌ Acetone [extracellular space]

172. rxn90023_c0
   1,3-Propanediol [cytosol] ⇌ 1,3-Propanediol [extracellular space]

173. ATP:AMP phosphotransferase, EC 2.7.4.3
   H+ + ATP + AMP ⇌ 2 ADP  (cytosol)

174. ATP:dephospho-CoA 3'-phosphotransferase, EC 2.7.1.24
   ATP + Dephospho-CoA → H+ + ADP + CoA  (cytosol)

175. UTP:ammonia ligase(ADP-forming), EC 6.3.4.2
   NH3 + ATP + UTP → Phosphate + 2 H+ + ADP + CTP  (cytosol)

176. Anaerobic Cytosine desoxribonucleotide-triphosphate reductase
   H+ + Formate + CTP → H2O + CO2 + dCTP  (cytosol)

177. dCTP aminohydrolase, EC 3.5.4.13
   H2O + H+ + dCTP → NH3 + dUTP  (cytosol)

178. dUTP:uridine 5'-phosphotransferase, EC 2.7.1.48
   Uridine + dUTP → H+ + UMP + dUDP  (cytosol)

179. Agmatine amidinohydrolase, EC 3.5.3.11
   H2O + Agmatine → Urea + Putrescine  (cytosol)

180. prephenate hydro-lyase (decarboxylating; phenylpyruvate-forming), EC 4.2.1.51
   H+ + Prephenate → H2O + CO2 + Phenylpyruvate  (cytosol)

181. 4-methyl-2-oxopentanoate:NAD+ oxidoreductase (CoA-mehtylpropanoylating), EC 1.2.1.25
   NAD + CoA + 4MOP → CO2 + NADH + Isovaleryl-CoA  (cytosol)

182. b-ketoacyl synthetase (Iso-C17:0)
   17 H+ + 12 NADPH + 6 Malonyl-CoA + Isovaleryl-CoA → 5 H2O + 6 CO2 + 12 NADP + 7 CoA + fa11  (cytosol)

183. (S)-dihydroorotate:NADP+ oxidoreductase, EC 1.3.1.15
   NADP + S-Dihydroorotate ⇌ H+ + NADPH + Orotate  (cytosol)

184. ATP:deoxyadenosine 5'-phosphotransferase, EC 2.7.1.76
   ATP + Deoxyadenosine → H+ + ADP + dAMP  (cytosol)

185. ATP:dAMP phosphotransferase, EC 2.7.4.13, 2.7.4.11
   H+ + ATP + dAMP ⇌ ADP + dADP  (cytosol)

186. (S)-3-methyl-2-oxopentanoate:NAD+ 2-oxidoreductase (CoA-methylbutanoylating), EC 1.2.1.25
   NAD + CoA + 3MOP → CO2 + NADH + 2-Methylbutyryl-CoA  (cytosol)

187. b-ketoacyl synthetase (Anteiso-C17:0)
   17 H+ + 12 NADPH + 6 Malonyl-CoA + 2-Methylbutyryl-CoA → 5 H2O + 6 CO2 + 12 NADP + 7 CoA + fa12  (cytosol)

188. 2-Hydroxybutane-1,2,4-tricarboxylate hydro-lyase, EC 4.2.1.114
   Homocitrate ⇌ H2O + cis-Homoaconitate  (cytosol)

189. Homoisocitrate hydro-lyase, EC 4.2.1.114
   Homoisocitrate ⇌ H2O + cis-Homoaconitate  (cytosol)

190. S-Adenosyl-L-methionine:uroporphyrin-III C-methyltransferase, EC 1.3.1.76
   NAD + Precorrin 2 → 2 H+ + NADH + Sirohydrochlorin  (cytosol)

191. ATP:4-amino-2-methyl-5-phosphomethylpyrimidine phosphotransferase, EC 2.7.4.7
   H+ + ATP + 4-Amino-5-phosphomethyl-2-methylpyrimidine ⇌ ADP + 4-Amino-2-methyl-5-diphosphomethylpyrimidine  (cytosol)

192. UDP-2,3-bis[(3R)-3-hydroxymyristoyl]-alpha-D-glucosamine 2,3-bis[(3R)-3-hydroxymyristoyl]-beta-D-glucosaminyl 1-phosphate phosphohydrolase, EC 3.6.1.54
   H2O + UDP-2,3-bis(3-hydroxytetradecanoyl)glucosamine → 2 H+ + UMP + Lipid X  (cytosol)

193. ATP:2,3,2',3'-tetrakis(3-hydroxytetradecanoyl)-D-glucosaminyl-beta-D-1,6-glucosaminyl-alpha-phosphate 4-O'-phosphotransferase, EC 2.7.1.130
   ATP + Lipid A disaccharide → H+ + ADP + Lipid IV(A)  (cytosol)

194. CMP-3-deoxy-D-manno-oct-2-ulosonate:lipid IVA 3-deoxy-D-manno-oct-2-ulosonate transferase, EC 2.4.99.12
   CMP-KDO + Lipid IV(A) → H+ + CMP + KDO-lipid IV(A)  (cytosol)

195. CMP-3-deoxy-D-manno-oct-2-ulosonate:(KDO)-lipid IVA 3-deoxy-D-manno-oct-2-ulosonate transferase, EC 2.4.99.13
   CMP-KDO + KDO-lipid IV(A) → H+ + CMP + kdo2-lipid iva  (cytosol)

196. Endotoxin Synthesis (lauroyl transferase), EC 2.3.1.-, 2.3.1.241
   Dodecanoyl-ACP + kdo2-lipid iva → ACP + Lauroyl-KDO2-lipid IV(A)  (cytosol)

197. Endotoxin Synthesis (myristoyl transferase), EC 2.3.1.-
   Myristoyl-ACP + Lauroyl-KDO2-lipid IV(A) → ACP + kdo2-lipid a  (cytosol)

198. heptosyltransferase I (LPS core synthesis), EC 2.4.-.-
   kdo2-lipid a + ADP-L-glycero-D-manno-heptose → ADP + heptosyl-kdo2-lipidA  (cytosol)

199. heptosyltransferase II (LPS core synthesis), EC 2.-.-.-
   ADP-L-glycero-D-manno-heptose + heptosyl-kdo2-lipidA ⇌ ADP + heptosyl-heptosyl-kdo2-lipidA  (cytosol)

200. LPS heptose kinase I (LPS core synthesis)
   ATP + heptosyl-heptosyl-kdo2-lipidA → H+ + ADP + phospho-heptosyl-heptosyl-kdo2-lipidA  (cytosol)

201. heptosyltransferase III (LPS core synthesis)
   ADP-L-glycero-D-manno-heptose + phospho-heptosyl-heptosyl-kdo2-lipidA ⇌ ADP + heptosyl-phospho-heptosyl-heptosyl-kdo2-lipidA  (cytosol)

202. LPS heptose kinase II (LPS core synthesis)
   ATP + heptosyl-phospho-heptosyl-heptosyl-kdo2-lipidA → H+ + ADP + phospho-heptosyl-phospho-heptosyl-heptosyl-kdo2-lipidA  (cytosol)

203. 3-deoxy-D-manno-octulosonic acid transferase III (LPS core biosynthesis)
   CMP-KDO + phospho-heptosyl-phospho-heptosyl-heptosyl-kdo2-lipidA → H+ + CMP + kdo-phospho-heptosyl-phospho-heptosyl-heptosyl-kdo2-lipidA  (cytosol)

204. rhamnosyltransferase I (LPS core biosynthesis)
   4 H+ + dTDP-rhamnose + kdo-phospho-heptosyl-phospho-heptosyl-heptosyl-kdo2-lipidA → dTDP + inner core oligosaccharide lipid A  (cytosol)

205. glucosyltransferase I (LPS core synthesis)
   UDP-glucose + inner core oligosaccharide lipid A → 4 H+ + UDP + glucosyl-inner core oligosaccharide lipid A  (cytosol)

206. galactosyltransferase I (LPS core synthesis)
   UDP-glucose + glucosyl-inner core oligosaccharide lipid A ⇌ UDP + galactosyl-glucosyl-inner core oligosaccharide lipid A  (cytosol)

207. glucosyltransferase II (LPS core synthesis)
   UDP-glucose + galactosyl-glucosyl-inner core oligosaccharide lipid A ⇌ UDP + glucosyl-galactosyl-glucosyl-inner core oligosaccharide lipid A  (cytosol)

208. glucosyltransferase III (LPS core synthesis)
   UDP-glucose + glucosyl-galactosyl-glucosyl-inner core oligosaccharide lipid A ⇌ UDP + glucosyl-glucosyl-galactosyl-glucosyl-inner core oligosaccharide lipid A  (cytosol)

209. heptosyltransferase IV (LPS core synthesis)
   ADP-L-glycero-D-manno-heptose + glucosyl-glucosyl-galactosyl-glucosyl-inner core oligosaccharide lipid A ⇌ ADP + core oligosaccharide lipid A  (cytosol)

210. Adenosyl cobinamide kinase, EC 2.7.1.156
   ATP + Adenosyl cobinamide → H+ + ADP + Adenosyl cobinamide phosphate  (cytosol)

211. D-glycero-beta-D-manno-heptose-7-phosphate aldose-ketose-isomerase, EC 5.3.1.28
   Sedoheptulose7-phosphate ⇌ D-Glycero-D-manno-heptose7-phosphate  (cytosol)

212. ATP:D-glycero-beta-D-manno-heptose 7-phosphate 1-phosphotransferase, EC 2.7.1.167
   ATP + D-Glycero-D-manno-heptose7-phosphate → H+ + ADP + D-Glycero-D-manno-heptose1-7-bisphosphate  (cytosol)

213. D-glycero-beta-D-manno-heptose 1,7-bisphosphate 7-phosphohydrolase, EC 3.1.3.82
   H2O + D-Glycero-D-manno-heptose1-7-bisphosphate → Phosphate + D-Glycero-D-manno-heptose1-phosphate  (cytosol)

214. ATP:D-glycero-beta-D-manno-heptose 1-phosphate adenylyltransferase, EC 2.7.7.70
   ATP + D-Glycero-D-manno-heptose1-phosphate ⇌ PPi + ADP-D-glycero-D-manno-heptose  (cytosol)

215. ADP-D-glycero-D-manno-heptose 6-epimerase, EC 5.1.3.20
   ADP-D-glycero-D-manno-heptose ⇌ ADP-L-glycero-D-manno-heptose  (cytosol)

216. pyrimidine phosphatase, EC 3.1.3.104
   H2O + 5-Amino-6--5-phosphoribitylaminouracil → Phosphate + 4--1-D-Ribitylamino-5-aminouracil  (cytosol)

217. 5-amino-6-(D-ribitylamino)uracil butanedionetransferase, EC 2.5.1.78
   3-4-dihydroxy-2-butanone4-phosphate + 4--1-D-Ribitylamino-5-aminouracil ⇌ 2 H2O + Phosphate + H+ + 6-7-Dimethyl-8--1-D-ribityllumazine  (cytosol)

218. 6,7-Dimethyl-8-(1-D-ribityl)lumazine:6,7-dimethyl-8-(1-D-ribityl)lumazine 2,3-butanediyltransferase, EC 2.5.1.9
   H+ + 2 6-7-Dimethyl-8--1-D-ribityllumazine → Riboflavin + 4--1-D-Ribitylamino-5-aminouracil  (cytosol)

219. Phosphatidylglycerol synthase (n-C18:0), EC 2.7.8.5
   Glycerol-3-phosphate + CDP-1,2-dioctadecanoylglycerol → CMP + Phosphatidylglycerophosphate dioctadecanoyl  (cytosol)

220. phosphatidylglycerol phosphate phosphatase (n-C18:0), EC 3.1.3.27
   H2O + Phosphatidylglycerophosphate dioctadecanoyl → Phosphate + H+ + Phosphatidylglycerol dioctadecanoyl  (cytosol)

221. stearoyl-cardiolipin synthase
   2 Phosphatidylglycerol dioctadecanoyl ⇌ Glycerol + Stearoylcardiolipin (B. subtilis)  (cytosol)

222. isoheptadecanoyl-cardiolipin synthase
   2 Diisoheptadecanoylphosphatidylglycerol ⇌ Glycerol + Isoheptadecanoylcardiolipin (B. subtilis)  (cytosol)

223. anteisoheptadecanoyl-cardiolipin synthase
   2 Dianteisoheptadecanoylphosphatidylglycerol ⇌ Glycerol + Anteisoheptadecanoylcardiolipin (B. subtilis)  (cytosol)

224. glycerol:NAD+ 2-oxidoreductase, EC 1.1.1.6
   NAD + Glycerol ⇌ H+ + NADH + Glycerone  (cytosol)

225. glycerol transport in/out via diffusion reversible
   Glycerol [cytosol] ⇌ Glycerol [extracellular space]

226. fatty-acyl-ACP synthase (n-C12:0ACP), mitochondrial
   3 H+ + 2 NADPH + Decanoyl-ACP + Malonyl-acyl-carrierprotein- → H2O + CO2 + 2 NADP + Dodecanoyl-ACP + ACP  (cytosol)

227. isoheptadecanoyl-glycerol-3-phosphate O-acyltransferase, EC 2.3.1.15
   Glycerol-3-phosphate + fa11coa → CoA + 1-isoheptadecanoyl-sn-glycerol 3-phosphate  (cytosol)

228. anteisoheptadecanoyl-glycerol-3-phosphate O-acyltransferase, EC 2.3.1.15
   Glycerol-3-phosphate + fa12coa → CoA + 1-anteisoheptadecanoyl-sn-glycerol 3-phosphate  (cytosol)

229. isoheptadecanoyl-CDPdiacylglycerol:sn-glycerol-3-phosphate 3-phosphatidyltransferase, EC 2.7.8.5
   Glycerol-3-phosphate + CDP-1,2-diisoheptadecanoylglycerol ⇌ CMP + Diisoheptadecanoylphosphatidylglycerophosphate  (cytosol)

230. isoheptadecanoyl-Phosphatidylglycerophosphate phosphohydrolase, EC 3.1.3.27
   H2O + Diisoheptadecanoylphosphatidylglycerophosphate → Phosphate + H+ + Diisoheptadecanoylphosphatidylglycerol  (cytosol)

231. anteisoheptadecanoyl-CDPdiacylglycerol:sn-glycerol-3-phosphate 3-phosphatidyltransferase, EC 2.7.8.5
   Glycerol-3-phosphate + CDP-1,2-dianteisoheptadecanoylglycerol ⇌ CMP + Dianteisoheptadecanoylphosphatidylglycerophosphate  (cytosol)

232. anteisoheptadecanoyl-Phosphatidylglycerophosphate phosphohydrolase, EC 3.1.3.27
   H2O + Dianteisoheptadecanoylphosphatidylglycerophosphate → Phosphate + H+ + Dianteisoheptadecanoylphosphatidylglycerol  (cytosol)

233. diaminopimelate dehydrogenase
   2 H+ + NH3 + NADPH + tetrahydrodipicolinate ⇌ NADP + meso-2,6-Diaminopimelate  (cytosol)

234. (2E,6E)-farnesyl-diphosphate:isopentenyl-diphosphate farnesyltranstransferase (adding 7 isopentenyl units), EC 2.5.1.91
   Farnesyldiphosphate + 7 Isopentenyldiphosphate → 7 PPi + 7 H+ + all trans Decaprenyl diphosphate  (cytosol)

235. Fatty acid biosynthesis (n-C18:0)
   23 H+ + 16 NADPH + Acetoacetyl-ACP + 7 Malonyl-acyl-carrierprotein- → 8 H2O + 7 CO2 + 16 NADP + 7 ACP + Octadecanoyl-ACP  (cytosol)

236. glycerol-3-phosphate acyltransferase (C18:0), EC 2.3.1.15
   Glycerol-3-phosphate + Octadecanoyl-ACP → ACP + 1-octadecanoyl-sn-glycerol 3-phosphate  (cytosol)

237. 2-(2-carboxy-4-methylthiazol-5-yl)ethyl phosphate isomerase, EC 5.3.99.10
   (2R,5Z)-4-methyl-5-[2-(phosphonatooxy)ethylidene]-2,5-dihydro-1,3-thiazole-2-carboxylate → 2-(2-Carboxy-4-methylthiazol-5-yl)ethyl phosphate  (cytosol)

238. ATP:[ThiS] adenylyltransferase, EC 2.7.7.73
   ATP + C-terminal Gly-Gly residue → PPi + Adenylated-ThiS-Proteins  (cytosol)

239. coproporphyrinogen-III:S-adenosyl-L-methionine oxidoreductase(decarboxylating), EC 1.3.98.3
   2 S-Adenosyl-L-methionine + CoproporphyrinogenIII → 2 CO2 + 2 L-Methionine + ProtoporphyrinogenIX + 2 5'-Deoxyadenosine  (cytosol)

240. phosphate Na+ symporter
   Phosphate [extracellular space] + 2 Na+ [extracellular space] ⇌ Phosphate [cytosol] + 2 Na+ [cytosol]

241. Xylitol:NAD+ 2-oxidoreductase (D-xylulose-forming), EC 1.1.1.9
   NAD + Xylitol ⇌ H+ + NADH + D-Lyxulose  (cytosol)

242. L-arabinitol:NAD+ 4-oxidoreductase (L-xylulose-forming), EC 1.1.1.12
   NAD + L-Lyxitol ⇌ H+ + NADH + L-Lyxulose  (cytosol)

243. ATP:L-xylulose 5-phosphotransferase, EC 2.7.1.53
   ATP + L-Lyxulose → H+ + ADP + L-Xylulose 5-phosphate  (cytosol)

244. Xylitol:NADP+ 4-oxidoreductase (L-xylulose-forming), EC 1.1.1.10
   NADP + Xylitol ⇌ H+ + NADPH + L-Lyxulose  (cytosol)

245. Fatty acid (dodecanoate) transport via facilitated irreversible diffusion (extracellular to periplasm)
   ddca [cytosol] ⇌ ddca [extracellular space]

246. 19-oxotestosterone,reduced-flavoprotein:oxygen oxidoreductase (aromatizing, formate-forming), EC 1.14.14.1
   O2 + Reduced flavoprotein + 19-Oxotestosterone → H2O + Formate + Estradiol + Oxidized flavoprotein  (cytosol)

247. formate transport in via proton symport
   H+ [extracellular space] + Formate [extracellular space] ⇌ H+ [cytosol] + Formate [cytosol]
   Genes: NZ_AP017367_1_4686467_4688590

248. formate transport out via proton antiport
   Formate [cytosol] + H+ [extracellular space] → H+ [cytosol] + Formate [extracellular space]
   Genes: NZ_AP017367_1_4686467_4688590

249. oxalate formate antiporter
   Formate [cytosol] + H+ [extracellular space] + Oxalate [extracellular space] ⇌ H+ [cytosol] + Oxalate [cytosol] + Formate [extracellular space]
   Genes: NZ_AP017367_1_4686467_4688590

250. Anaerobic Guanine desoxribonucleotide-triphosphate reductase
   H+ + Formate + GTP → H2O + CO2 + dGTP  (cytosol)

251. Anaerobic Uridine desoxribonucleotide-triphosphate reductase
   H+ + Formate + UTP → H2O + CO2 + dUTP  (cytosol)

252. rxn02215, EC 1.14.14.1
   H+ + O2 + NADPH + Estradiol → H2O + NADP + Estriol  (cytosol)

253. ubiquinol oxidase, EC 7.1.1.7, 1.10.3.14
   4 H+ [cytosol] + O2 [cytosol] + 2 Ubiquinol-8 [cytosol] → 2 H2O [cytosol] + 4 H+ [extracellular space] + 2 Ubiquinone-8 [cytosol]

254. Cellobiose transport via proton symport
   H+ [extracellular space] + CELB [extracellular space] ⇌ H+ [cytosol] + CELB [cytosol]

255. TRANS-RXNAVI-26716.ce
   GTP [cytosol] + H+ [extracellular space] → H+ [cytosol] + GTP [extracellular space]

256. NAD transport, nuclear through pores
   NAD [extracellular space] ⇌ NAD [cytosol]

257. D-Glucitol:NAD+ 2-oxidoreductase, EC 1.1.1.14
   NAD + Sorbitol ⇌ H+ + NADH + D-Fructose  (cytosol)

258. D-fructose transport in via proton symport
   H+ [extracellular space] + D-Fructose [extracellular space] ⇌ H+ [cytosol] + D-Fructose [cytosol]

259. Propane-1,2-diol:NAD+ 1-oxidoreductase, EC 1.1.1.21, 1.1.1.139
   NADP + 1,2-Propanediol ⇌ H+ + NADPH + Lactaldehyde  (cytosol)

260. glycolate transport via proton symport, reversible
   H+ [extracellular space] + Glycolate [extracellular space] ⇌ H+ [cytosol] + Glycolate [cytosol]

261. Extracellular xylan degradation, EC 3.2.1.8
   49 H2O + Xylan-b-1-4-e0 → 50 Xylan-b-1-4-e0  (extracellular space)

262. proclavaminate,2-oxoglutarate:oxygen oxidoreductase (cyclyzing), EC 1.14.11.21
   O2 + 2-Oxoglutarate + Proclavaminate → H2O + CO2 + Succinate + Dihydroclavaminate  (cytosol)

263. Transport of succinate, extracellular, EC 2.A.56.-.-
   2 H+ [extracellular space] + Succinate [extracellular space] ⇌ 2 H+ [cytosol] + Succinate [cytosol]
   Genes: NZ_AP017367_1_2725258_2726886

264. succinate transport out via proton antiport (periplasm)
   Succinate [cytosol] + H+ [extracellular space] → H+ [cytosol] + Succinate [extracellular space]
   Genes: NZ_AP017367_1_2725258_2726886

265. Succinate transport via ABC system
   H2O [cytosol] + ATP [cytosol] + Succinate [extracellular space] → Phosphate [cytosol] + H+ [cytosol] + ADP [cytosol] + Succinate [cytosol]
   Genes: NZ_AP017367_1_2051310_2053028

266. dihydroclavaminate,2-oxoglutarate:oxygen oxidoreductase (desaturating), EC 1.14.11.21
   O2 + 2-Oxoglutarate + Dihydroclavaminate → H2O + CO2 + Succinate + Clavaminate  (cytosol)

267. trans,trans-Farnesyl-diphosphate diphosphohydrolase, EC 3.1.7.6
   H2O + Farnesyldiphosphate → PPi + H+ + 2-trans,6-trans-Farnesol  (cytosol)

268. Pantothenate reversible transport via proton symport
   H+ [extracellular space] + PAN [extracellular space] ⇌ H+ [cytosol] + PAN [cytosol]

269. Biomass pseudo reaction
   → 5 D-Glucose + 5 D-Fructose + 100 O2 + 100 NH3 + 100 Phosphate + 100 H2O + 100 H+ + 100 Na+ + 100 K+ + 100 Cl- + 100 Fe2+ + 100 fe3 + 100 Co2+ + 100 Mg + 100 Sulfate + 100 H2S + 100 Zn2+ + 100 Cu2+ + 100 Putrescine + 100 Ca2+  (cytosol)

270. Zn2+-exporting ATPase, EC 3.6.3.5, 7.2.2.j
   H2O [cytosol] + ATP [cytosol] + Zn2+ [cytosol] → Phosphate [cytosol] + H+ [cytosol] + ADP [cytosol] + Zn2+ [extracellular space]
   Genes: NZ_AP017367_1_3252630_3250837 or NZ_AP017367_1_3479093_3476793 or NZ_AP017367_1_3559775_3560524

271. zinc transport via ABC system, EC 3.A.1.15.-, 7.2.2.s
   H2O [cytosol] + ATP [cytosol] + Zn2+ [extracellular space] → Phosphate [cytosol] + H+ [cytosol] + ADP [cytosol] + Zn2+ [cytosol]
   Genes: NZ_AP017367_1_3252630_3250837 or NZ_AP017367_1_3479093_3476793 or NZ_AP017367_1_3559775_3560524

272. zinc (Zn+2) transport out via proton antiport (periplasm)
   Zn2+ [cytosol] + 2 H+ [extracellular space] ⇌ 2 H+ [cytosol] + Zn2+ [extracellular space]
   Genes: NZ_AP017367_1_34450_37569

273. Copper-transporting ATPase, EC 3.6.3.-, 3.6.3.4, 3.A.3.-.-
   H2O [cytosol] + ATP [cytosol] + Cu2+ [cytosol] → Phosphate [cytosol] + H+ [cytosol] + ADP [cytosol] + Cu2+ [extracellular space]
   Genes: NZ_AP017367_1_1132494_1134830 or NZ_AP017367_1_3479105_3476796

274. copper transport out via proton antiport
   H+ [extracellular space] + Cu2+ [cytosol] ⇌ H+ [cytosol] + Cu2+ [extracellular space]
   Genes: NZ_AP017367_1_34450_37569

275. Copper transport via ABC system
   H2O [cytosol] + ATP [cytosol] + Cu2+ [extracellular space] → Phosphate [cytosol] + H+ [cytosol] + ADP [cytosol] + Cu2+ [cytosol]
   Genes: NZ_AP017367_1_1132494_1134830 or NZ_AP017367_1_3479105_3476796

276. calcium efflux  via ABC system, EC 3.6.3.-, 3.6.3.8, 7.2.2.h
   H2O [cytosol] + ATP [cytosol] + Ca2+ [cytosol] → Phosphate [cytosol] + H+ [cytosol] + ADP [cytosol] + Ca2+ [extracellular space]
   Genes: NZ_AP017367_1_2161368_2158561 or NZ_AP017367_1_3479114_3476790 or NZ_AP017367_1_5440072_5442828 or NZ_AP017367_1_676913_679576

277. calcium transport in/out via proton antiporter, EC 2.A.19.-.-
   2 H+ [extracellular space] + Ca2+ [cytosol] ⇌ 2 H+ [cytosol] + Ca2+ [extracellular space]
   Genes: NZ_AP017367_1_1161806_1160709 or NZ_AP017367_1_2125540_2123981

278. calcium transport via ABC system, EC 3.6.3.-
   H2O [cytosol] + ATP [cytosol] + Ca2+ [extracellular space] → Phosphate [cytosol] + H+ [cytosol] + ADP [cytosol] + Ca2+ [cytosol]
   Genes: NZ_AP017367_1_2161368_2158561 or NZ_AP017367_1_3479114_3476790 or NZ_AP017367_1_5440072_5442828 or NZ_AP017367_1_676913_679576

279. calcium / sodium antiporter (1:1)
   3 Na+ [extracellular space] + Ca2+ [cytosol] → 3 Na+ [cytosol] + Ca2+ [extracellular space]
   Genes: NZ_AP017367_1_1161806_1160709 or NZ_AP017367_1_2125540_2123981

280. Cobalt (Co+2) ABC transporter (periplasm)
   H2O [cytosol] + ATP [cytosol] + Co2+ [cytosol] → Phosphate [cytosol] + H+ [cytosol] + ADP [cytosol] + Co2+ [extracellular space]
   Genes: NZ_AP017367_1_1132494_1134830 or NZ_AP017367_1_3479114_3476790 or NZ_AP017367_1_4312678_4314432

281. Cobalt-ABC transport
   H2O [cytosol] + ATP [cytosol] + Co2+ [extracellular space] → Phosphate [cytosol] + H+ [cytosol] + ADP [cytosol] + Co2+ [cytosol]
   Genes: NZ_AP017367_1_1132494_1134830 or NZ_AP017367_1_3479114_3476790 or NZ_AP017367_1_4312678_4314432

282. cobalt (Co+2) transport out via proton antiport (periplasm)
   Co2+ [cytosol] + 2 H+ [extracellular space] ⇌ 2 H+ [cytosol] + Co2+ [extracellular space]
   Genes: NZ_AP017367_1_34450_37569

283. h2s transport (periplasm)
   H+ [cytosol] + H2S [cytosol] ⇌ H+ [extracellular space] + H2S [extracellular space]

284. ATP phosphohydrolase (polar-amino-acid-importing), EC 3.6.3.21
   H2O [cytosol] + ATP [cytosol] + L-Lysine [extracellular space] → Phosphate [cytosol] + H+ [cytosol] + ADP [cytosol] + L-Lysine [cytosol]
   Genes: NZ_AP017367_1_1913844_1913101 or NZ_AP017367_1_3664600_3663863 or NZ_AP017367_1_3893257_3892604 or NZ_AP017367_1_3949968_3950699 or NZ_AP017367_1_987553_988668

285. L-lysine transport out via proton antiport reversible
   L-Lysine [cytosol] + H+ [extracellular space] → H+ [cytosol] + L-Lysine [extracellular space]
   Genes: NZ_AP017367_1_2725258_2726886

286. Lysine transporter
   L-Lysine [extracellular space] + H+ [extracellular space] ⇌ H+ [cytosol] + L-Lysine [cytosol]
   Genes: NZ_AP017367_1_2725258_2726886

287. ATP phosphohydrolase (polar-amino-acid-importing), EC 3.6.3.21, 3.A.1.3.-
   H2O [cytosol] + ATP [cytosol] + L-Arginine [extracellular space] → Phosphate [cytosol] + H+ [cytosol] + ADP [cytosol] + L-Arginine [cytosol]
   Genes: NZ_AP017367_1_1913844_1913101 or NZ_AP017367_1_3664600_3663863 or NZ_AP017367_1_3893257_3892604 or NZ_AP017367_1_3949968_3950699 or NZ_AP017367_1_987553_988668

288. Arginine symporter
   L-Arginine [extracellular space] + H+ [extracellular space] ⇌ H+ [cytosol] + L-Arginine [cytosol]
   Genes: NZ_AP017367_1_2725258_2726886

289. L-arginine transport out via proton antiport (cytoplasm to periplasm)
   L-Arginine [cytosol] + H+ [extracellular space] → H+ [cytosol] + L-Arginine [extracellular space]
   Genes: NZ_AP017367_1_2725258_2726886

290. L-Arginine amidinohydrolase, EC 3.5.3.1
   H2O + L-Arginine → Urea + Ornithine  (cytosol)

291. Arginine permease
   Ornithine [extracellular space] + H+ [extracellular space] ⇌ H+ [cytosol] + Ornithine [cytosol]
   Genes: NZ_AP017367_1_2725258_2726886

292. ornithine mitochondrial transport via proton antiport
   Ornithine [cytosol] + H+ [extracellular space] → H+ [cytosol] + Ornithine [extracellular space]
   Genes: NZ_AP017367_1_2725258_2726886

293. ornithine transport via ABC system, EC 3.6.3.21
   H2O [cytosol] + ATP [cytosol] + Ornithine [extracellular space] → Phosphate [cytosol] + H+ [cytosol] + ADP [cytosol] + Ornithine [cytosol]
   Genes: NZ_AP017367_1_1913844_1913101 or NZ_AP017367_1_987553_988668

294. monosaccharide-transporting ATPase, EC 3.6.3.17
   H2O [cytosol] + ATP [cytosol] + D-Ribose [extracellular space] → Phosphate [cytosol] + H+ [cytosol] + ADP [cytosol] + D-Ribose [cytosol]
   Genes: NZ_AP017367_1_1893428_1894783

295. D-ribose transport out via ABC system, EC 3.A.1.2.-
   H2O [cytosol] + ATP [cytosol] + D-Ribose [cytosol] → Phosphate [cytosol] + H+ [cytosol] + ADP [cytosol] + D-Ribose [extracellular space]
   Genes: NZ_AP017367_1_1893428_1894783

296. ATP phosphohydrolase (polar-amino-acid-importing), EC 3.6.3.21
   H2O [cytosol] + ATP [cytosol] + L-Histidine [extracellular space] → Phosphate [cytosol] + H+ [cytosol] + ADP [cytosol] + L-Histidine [cytosol]
   Genes: NZ_AP017367_1_179199_180326 or NZ_AP017367_1_1913844_1913101 or NZ_AP017367_1_3664600_3663863 or NZ_AP017367_1_3893257_3892604 or NZ_AP017367_1_987553_988668

297. HISt2
   L-Histidine [extracellular space] + H+ [extracellular space] ⇌ H+ [cytosol] + L-Histidine [cytosol]
   Genes: NZ_AP017367_1_2725258_2726886

298. L-histidine transport in via proton antiport (vacuolar)
   L-Histidine [cytosol] + H+ [extracellular space] → H+ [cytosol] + L-Histidine [extracellular space]
   Genes: NZ_AP017367_1_2725258_2726886

299. nickel transport via ABC system, EC 3.6.3.24, 7.2.2.i
   H2O [cytosol] + ATP [cytosol] + Ni2+ [extracellular space] → Phosphate [cytosol] + H+ [cytosol] + ADP [cytosol] + Ni2+ [cytosol]
   Genes: NZ_AP017367_1_1197005_1199566 or NZ_AP017367_1_3479114_3476790 or NZ_AP017367_1_4312678_4314432 or NZ_AP017367_1_93848_95311 or NZ_AP017367_1_96479_97327

300. Nickle (Ni+2) ABC transporter (periplasm)
   H2O [cytosol] + ATP [cytosol] + Ni2+ [cytosol] → Phosphate [cytosol] + H+ [cytosol] + ADP [cytosol] + Ni2+ [extracellular space]
   Genes: NZ_AP017367_1_1197005_1199566 or NZ_AP017367_1_3479114_3476790 or NZ_AP017367_1_4312678_4314432 or NZ_AP017367_1_93848_95311 or NZ_AP017367_1_96479_97327

301. nickle (Ni+2) transport out via proton antiport (periplasm)
   Ni2+ [cytosol] + 2 H+ [extracellular space] ⇌ 2 H+ [cytosol] + Ni2+ [extracellular space]
   Genes: NZ_AP017367_1_34450_37569

302. ATP phosphohydrolase (polar-amino-acid-importing), EC 3.6.3.21
   H2O [cytosol] + ATP [cytosol] + L-Cysteine [extracellular space] → Phosphate [cytosol] + H+ [cytosol] + ADP [cytosol] + L-Cysteine [cytosol]
   Genes: NZ_AP017367_1_3294085_3294738 or NZ_AP017367_1_3949968_3950699

303. L-cysteine export via ABC system (cytoplasm to periplasm)
   H2O [cytosol] + ATP [cytosol] + L-Cysteine [cytosol] → Phosphate [cytosol] + H+ [cytosol] + ADP [cytosol] + L-Cysteine [extracellular space]
   Genes: NZ_AP017367_1_3294085_3294738 or NZ_AP017367_1_3949968_3950699

304. L-cysteine reversible transport via proton symport
   H+ [extracellular space] + L-Cysteine [extracellular space] ⇌ H+ [cytosol] + L-Cysteine [cytosol]
   Genes: NZ_AP017367_1_34450_37569

305. Cadmium-translocating P-type ATPase, EC 3.6.3.3, 3.6.3.46, 3.A.3.-.-
   H2O [cytosol] + ATP [cytosol] + Cd2+ [cytosol] → Phosphate [cytosol] + H+ [cytosol] + ADP [cytosol] + Cd2+ [extracellular space]
   Genes: NZ_AP017367_1_2552647_2550521 or NZ_AP017367_1_3479114_3476790 or NZ_AP017367_1_5440033_5442780

306. cadmium (Cd+2) transport out via proton antiport (periplasm)
   H+ [extracellular space] + Cd2+ [cytosol] ⇌ H+ [cytosol] + Cd2+ [extracellular space]
   Genes: NZ_AP017367_1_34450_37569

307. cadmium transport in via ABC system
   H2O [cytosol] + ATP [cytosol] + Cd2+ [extracellular space] → Phosphate [cytosol] + H+ [cytosol] + ADP [cytosol] + Cd2+ [cytosol]
   Genes: NZ_AP017367_1_2552647_2550521 or NZ_AP017367_1_3479114_3476790 or NZ_AP017367_1_5440033_5442780

308. nitrite transport in via proton symport, reversible
   H+ [extracellular space] + Nitrite [extracellular space] ⇌ H+ [cytosol] + Nitrite [cytosol]
   Genes: NZ_AP017367_1_1722298_1720322

309. nitrite transport out via proton antiport
   Nitrite [cytosol] + H+ [extracellular space] → H+ [cytosol] + Nitrite [extracellular space]
   Genes: NZ_AP017367_1_1722298_1720322